Beta-alanine degradation in Homo sapiens
Subsystem of S1SBMLmodel (Ilchaffurin/Cobrapy_analysis_internship), a genome-scale metabolic model of Homo sapiens. It holds 3 reactions and 2 genes.

reaction | equation | compartment | EC | gene rule | PMID
APAT2rm: APAT2rm beta-Alanine + 2-Oxoglutarate --> 3-Oxopropanoate + L-Glutamate | 2-Oxoglutarate + beta-Alanine <=> L-Glutamate + 3-Oxopropanoate | mitochondrion | 2.6.1.19 | ABAT | -
MMSAD3m: MMSAD3m 3-Oxopropanoate + CoA + NAD+ --> Acetyl-CoA + CO2 + NADH + H+ | NAD + CoA + 3-Oxopropanoate => NADH + CO2 + Acetyl-CoA | mitochondrion | 1.2.1.18 | ALDH6A1 | -
MMSAD3m2_MitoCore: MMSAD3m2 MitoCore 3-Oxopropanoate + CoA + NADP+ --> Acetyl-CoA + CO2 + NADPH + H+ | NADP + CoA + 3-Oxopropanoate => NADPH + CO2 + Acetyl-CoA | mitochondrion | 1.2.1.18 | ALDH6A1 | -